The Consensus Genome-Scale Metabolic Model of Yeast (rpazuki/Organisms-Of-Interest), a genome-scale metabolic model of an organism or community that the file does not name: subsystems with one or two reactions

Cell cycle - yeast
- FMN + H2O → phosphate + riboflavin in the extracellular. acid phosphatase (secreted) (EC 3.1.3.2), encoded by YDL024C [Fusarium_graminearum@Seq_12059] or YDL024C [Fusarium_graminearum@Seq_2913]. PMID 13405892.

Atrazine degradation
- ATP + bicarbonate + urea → ADP + H+ + phosphate + urea-1-carboxylic acid in the cytoplasm. urea carboxylase (EC 3.5.1.54, 6.3.4.6), encoded by YBR208C [Fusarium_graminearum@Seq_4241] or YBR208C [Fusarium_graminearum@Seq_7447].
- 3 H+ + H2O + urea-1-carboxylic acid → 2 ammonium + 2 CO2 in the cytoplasm. allophanate hydrolase (EC 3.5.1.54, 6.3.4.6), encoded by YBR208C [Fusarium_graminearum@Seq_4241] or YBR208C [Fusarium_graminearum@Seq_7447].

Various types of N-glycan biosynthesis
- beta-D-mannosyldiacetylchitobiosyldiphosphodolichol + GDP-alpha-D-mannose → alpha-D-mannosyl-beta-D-mannosyldiacetylchitobiosyldiphosphodolichol + GDP + H+ in the Golgi. alpha 1,2-mannosyltransferase (EC 2.4.1.-), encoded by YBR199W [Fusarium_graminearum@Seq_8839] or YNL029C [Fusarium_graminearum@Seq_12076]. PMID 14752117, 21623372, 8631921, 9020857.
- GDP-alpha-D-mannose + N,N'-diacetylchitobiosyldiphosphodolichol → beta-D-mannosyldiacetylchitobiosyldiphosphodolichol + GDP in the cytoplasm. beta-1,4 mannosyltransferase (EC 2.4.1.142), encoded by YBR110W [Fusarium_graminearum@Seq_12357]. PMID 6368538.

Other types of O-glycan biosynthesis
- beta-D-mannosyldiacetylchitobiosyldiphosphodolichol + GDP-alpha-D-mannose → alpha-D-mannosyl-beta-D-mannosyldiacetylchitobiosyldiphosphodolichol + GDP + H+ in the Golgi. alpha 1,2-mannosyltransferase (EC 2.4.1.-), encoded by YBR199W [Fusarium_graminearum@Seq_8839] or YNL029C [Fusarium_graminearum@Seq_12076]. PMID 14752117, 21623372, 8631921, 9020857.
- dolichyl D-mannosyl phosphate → dolichyl phosphate + H+ + mannan in the endoplasmic reticulum. dolichyl-phosphate-mannose--protein mannosyltransferase (EC 2.4.1.109), encoded by (YGR199W [Fusarium_graminearum@Seq_6332] and YDL095W [Fusarium_graminearum@Seq_8330]) or YDL095W [Fusarium_graminearum@Seq_8330] or YJR143C [Fusarium_graminearum@Seq_7105] or YGR199W [Fusarium_graminearum@Seq_6332].

N-Glycan biosynthesis
- GDP-alpha-D-mannose + N,N'-diacetylchitobiosyldiphosphodolichol → beta-D-mannosyldiacetylchitobiosyldiphosphodolichol + GDP in the cytoplasm. beta-1,4 mannosyltransferase (EC 2.4.1.142), encoded by YBR110W [Fusarium_graminearum@Seq_12357]. PMID 6368538.
- dolichyl phosphate [cytoplasm] + GDP-alpha-D-mannose [cytoplasm] → dolichyl D-mannosyl phosphate [endoplasmic reticulum] + GDP [cytoplasm]. dolichyl-phosphate D-mannosyltransferase (EC 2.4.1.83), encoded by YPR183W [Fusarium_graminearum@Seq_9490].

Mannose type O-glycan biosynthesis
- dolichyl D-mannosyl phosphate → dolichyl phosphate + H+ + mannan in the endoplasmic reticulum. dolichyl-phosphate-mannose--protein mannosyltransferase (EC 2.4.1.109), encoded by (YGR199W [Fusarium_graminearum@Seq_6332] and YDL095W [Fusarium_graminearum@Seq_8330]) or YDL095W [Fusarium_graminearum@Seq_8330] or YJR143C [Fusarium_graminearum@Seq_7105] or YGR199W [Fusarium_graminearum@Seq_6332].

Carbapenem biosynthesis
- ATP + L-glutamate → ADP + L-gamma-glutamyl phosphate in the cytoplasm. glutamate 5-kinase (EC 2.7.2.11), encoded by YDR300C [Fusarium_graminearum@Seq_814].
- H+ + L-gamma-glutamyl phosphate + NADPH → L-glutamic 5-semialdehyde + NADP(+) + phosphate in the cytoplasm. glutamate-5-semialdehyde dehydrogenase (EC 1.2.1.41), encoded by YOR323C [Fusarium_graminearum@Seq_8359].

Sulfur relay system
- hydrogen peroxide + TRX1 → 2 H2O + TRX1 disulphide in the peroxisome. hydrogen peroxide reductase (thioredoxin) (EC 1.11.1.15), encoded by (YGR209C [Fusarium_graminearum@Seq_1772] and YLR109W [Fusarium_graminearum@Seq_2171]) or (YGR209C [Fusarium_graminearum@Seq_8902] and YLR109W [Fusarium_graminearum@Seq_2171]). PMID 14640681.